AGORA2 Acinetobacter baumannii IS 58, a genome-scale metabolic model of Acinetobacter baumannii IS 58: subsystems with one or two reactions

Polycyclic aromatic hydrocarbon degradation
- 1-Hydroxy-2-naphthoate + 2 H+ + NADH + O2 → 1,2-Naphthalenediol + CO2 + H2O + NAD+ in the cytosol. Salicylate hydroxylase (EC 1.14.13.1), encoded by ACINIS58_RS08065.
- H+ + NADH + O2 + Salicylic acid, o-Hydroxybenzoic acid → Catechol + CO2 + H2O + NAD+ in the cytosol. salicylate,NADH:oxygen oxidoreductase (1-hydroxylating, decarboxylating) (EC 1.14.13.1), encoded by ACINIS58_RS08065.

Carbon fixation pathways in prokaryotes
- 3-hydroxypropanoyl-CoA(4-) ⇌ H2O + acryloyl-CoA(4-) in the cytosol. 3-Hydroxypropionyl-CoA hydro-lyase, encoded by ACINIS58_RS21260 or ACINIS58_RS22585 or ACINIS58_RS17280 or ACINIS58_RS20605 or ACINIS58_RS06250 or ACINIS58_RS19830.

Aminobenzoate degradation
- 4-nitrophenyl phosphate(2-) + H2O → H+ + phosphate + 4-Hydroxynitrobenzene, p-Nitrophenol in the cytosol. 4-Nitrophenyl phosphate phosphohydrolase (EC 3.1.3.1, 3.1.3.2, 3.1.3.41), encoded by ACINIS58_RS07030.

Phosphonate and phosphinate metabolism
- (2-Aminoethyl)phosphonate + Pyruvate → L-alanine + Phosphonoacetaldehyde in the cytosol. 2 aminoethylphosphonate pyruvate transaminase (EC 2.6.1.37), encoded by ACINIS58_RS21290.

Nucleotide sugar metabolism
- dTTP + D-Glucose 1-phosphate + H+ → dTDP-glucose(2-) + Diphosphate in the cytosol. Glucose-1-Phosphate Thymidylyltransferase (EC 2.7.7.24), no gene assigned.
- dTDP-glucose(2-) → dTDP-4-dehydro-6-deoxy-alpha-D-glucose(2-) + H2O in the cytosol. DTDPglucose 4, 6-Dehydratase (EC 4.2.1.46), no gene assigned.

Galactose metabolism
- D-Glucose 1-phosphate + H+ + UTP ⇌ Diphosphate + UDPglucose in the cytosol. UTP-Glucose-1-Phosphate Uridylyltransferase (EC 2.7.7.9), encoded by ACINIS58_RS05540.
- UDPglucose ⇌ UDP-D-galactose(2-) in the cytosol. UDPglucose 4-Epimerase (EC 5.1.3.2), encoded by ACINIS58_RS05555 or ACINIS58_RS10450.

tRNA Charging
- L-Glutamyl-tRNA(Glu) + H+ + NADPH → L-Glutamate 1-semialdehyde + NADP+ + tRNA (Glu) in the cytosol. glutamyl-tRNA reductase (EC 1.2.1.70), encoded by ACINIS58_RS13085.
- ATP + L-glutamate + tRNA (Glu) → AMP + L-Glutamyl-tRNA(Glu) + Diphosphate in the cytosol. Glutamyl-tRNA synthetase (EC 6.1.1.17), encoded by ACINIS58_RS08795.

Miscellaneous
- CO2 + H2O ⇌ H+ + Bicarbonate in the cytosol. Carboxylic Acid Dissociation (EC 4.2.1.1), encoded by ACINIS58_RS08700 or ACINIS58_RS17490.

Biosynthesis of siderophore group nonribosomal peptides
- H2O + Isochorismate → 2,3-Dihydro-2,3-dihydroxybenzoate + Pyruvate in the cytosol. isochorismatase (EC 3.3.2.1), encoded by ACINIS58_RS08300.

Transport, extracellular
- H+ + Indolepyruvate ⇌ CO2 + indol-3-ylacetaldehyde in the cytosol. Indole-3-pyruvate decarboxylase (EC 4.1.1.43, 4.1.1.74), encoded by ACINIS58_RS19330.

Aminophosphonate metabolism
- H2O + Phosphonoacetaldehyde → Acetaldehyde + phosphate in the cytosol. phosphonoacetaldehyde hydrolase (EC 3.11.1.1), encoded by ACINIS58_RS21285.

Oxidative phosphorylation
- H2O + Diphosphate → H+ + 2 phosphate in the cytosol. Inorganic Diphosphatase (EC 3.6.1.1), encoded by ACINIS58_RS13350.

Starch and sucrose metabolism
- D-Glucose 6-phosphate + UDPglucose → H+ + alpha,alpha-Trehalose 6-phosphate + UDP in the cytosol. alpha,alpha-trehalose-phosphate synthase (UDP-forming) (EC 2.4.1.15), encoded by ACINIS58_RS12920.
- H2O + alpha,alpha-Trehalose 6-phosphate → phosphate + Trehalose in the cytosol. trehalose-phosphatase (EC 3.1.3.12), encoded by ACINIS58_RS12925.